Metabolic pathways - Anthonomus grandis grandis (boll weevil) (part 3 of 9)
KEGG pathway agrg01100
Organism: Anthonomus grandis grandis (boll weevil) (Eukaryotes > Animals > Insects > Coleoptera)
The steps and any description are KEGG's general ones. This genome's genes are matched to them by orthology.
Only part of this genome's gene assignments is listed here.

Tetrahydrobiopterin biosynthesis, GTP => BH4 (module M00842, complete in this genome)
(3) 2,5-Diaminopyrimidine nucleoside triphosphate <=> 2,5-Diamino-6-(5'-triphosphoryl-3',4'-trihydroxy-2'-oxopentyl)-amino-4-oxopyrimidine (R05048, EC 3.5.4.16). Catalysed by GTP cyclohydrolase IA: 126747460, 126747685, 126747686.
(4) 2,5-Diamino-6-(5'-triphosphoryl-3',4'-trihydroxy-2'-oxopentyl)-amino-4-oxopyrimidine <=> 7,8-Dihydroneopterin 3'-triphosphate. 7,8-Dihydroneopterin 3'-triphosphate + H2O <=> 2,5-Diamino-6-(5'-triphosphoryl-3',4'-trihydroxy-2'-oxopentyl)-amino-4-oxopyrimidine (R04639, EC 3.5.4.16). Catalysed by GTP cyclohydrolase IA: 126747460, 126747685, 126747686.
(5) 7,8-Dihydroneopterin 3'-triphosphate <=> 6-Pyruvoyltetrahydropterin. 7,8-Dihydroneopterin 3'-triphosphate <=> 6-Pyruvoyltetrahydropterin + Triphosphate (R04286, EC 4.2.3.12). Catalysed by 6-pyruvoyltetrahydropterin/6-carboxytetrahydropterin synthase: purple (126750256).
(6) 6-Pyruvoyltetrahydropterin <=> Tetrahydrobiopterin. Tetrahydrobiopterin + 2 NADP+ <=> 6-Pyruvoyltetrahydropterin + 2 NADPH + 2 H+ (R08208, EC 1.1.1.153). Catalysed by sepiapterin reductase: 126746458.

Pyrimidine deoxyribonucleotide biosynthesis, UDP => dTTP (module M00938, complete in this genome)
(1) UDP <=> dUDP. Reaction R02018 (RnrL, RnrS), as in step 7 of module M00053.
(2) dUDP <=> dUTP. Reaction R02331 (126736258, awd, 126739886), as in step 8 of module M00053.
(3) dUTP <=> dUMP. dUTP + H2O <=> dUMP + Diphosphate (R02100, EC 3.6.1.23). Catalysed by dUTP diphosphatase: 126733972, 126735163, 126735431, 126735542, 126742882, 126742928, 126745029.
(4) dUMP <=> dTMP. dUMP + 5,10-Methylenetetrahydrofolate <=> Dihydrofolate + dTMP (R02101, EC 2.1.1.45). Catalysed by thymidylate synthase: 126736996.
(5) dTMP <=> dTDP. ATP + dTMP <=> ADP + dTDP (R02094, EC 2.7.4.9). Catalysed by dTMP kinase: 126746793.
(6) dTDP <=> dTTP. ATP + dTDP <=> ADP + dTTP (R02093, EC 2.7.4.6). Catalysed by nucleoside-diphosphate kinase: 126736258, awd, 126739886.

Guanine ribonucleotide biosynthesis, IMP => GDP,GTP (module M00050, complete in this genome)
(1) IMP <=> Xanthosine 5'-phosphate. IMP + NAD+ + H2O <=> Xanthosine 5'-phosphate + NADH + H+ (R01130, EC 1.1.1.205). Catalysed by IMP dehydrogenase: 126743374, 126748630.
(2) Xanthosine 5'-phosphate <=> GMP. ATP + Xanthosine 5'-phosphate + Ammonia <=> AMP + Diphosphate + GMP (R01230, EC 6.3.5.2). Catalysed by GMP synthase (glutamine-hydrolysing): bur (126737388). Alternatively: ATP + Xanthosine 5'-phosphate + L-Glutamine + H2O <=> AMP + Diphosphate + GMP + L-Glutamate (R01231, EC 6.3.5.2). Catalysed by GMP synthase (glutamine-hydrolysing): bur.
(3) GMP <=> GDP. ATP + GMP <=> ADP + GDP (R00332, EC 2.7.4.8). Catalysed by guanylate kinase: 126748705, 126750537.
(4) GDP <=> GTP. ATP + GDP <=> ADP + GTP (R00330, EC 2.7.4.6). Catalysed by nucleoside-diphosphate kinase: 126736258, awd, 126739886.

Pyrimidine ribonucleotide biosynthesis, UMP => UDP/UTP,CDP/CTP (module M00052, complete in this genome)
(1) UMP <=> UDP. ATP + UMP <=> ADP + UDP (R00158, EC 2.7.4.14). Catalysed by UMP-CMP kinase: Dak1 (126746756).
(2) UDP <=> UTP. ATP + UDP <=> ADP + UTP (R00156, EC 2.7.4.6). Catalysed by nucleoside-diphosphate kinase: 126736258, awd, 126739886.
(3) UTP <=> CTP. ATP + UTP + Ammonia <=> ADP + Orthophosphate + CTP (R00571, EC 6.3.4.2). Catalysed by CTP synthase: 126733701. Alternatively: ATP + UTP + L-Glutamine + H2O <=> ADP + Orthophosphate + CTP + L-Glutamate (R00573, EC 6.3.4.2). Catalysed by CTP synthase: 126733701.
(4) CTP <=> CDP. ATP + CDP <=> ADP + CTP (R00570, EC 2.7.4.6). Catalysed by nucleoside-diphosphate kinase: 126736258, awd, 126739886.

C1-unit interconversion, eukaryotes (module M00141, complete in this genome)
(1) Tetrahydrofolate <=> 5,10-Methylenetetrahydrofolate. 5,10-Methylenetetrahydrofolate + Glycine + H2O <=> Tetrahydrofolate + L-Serine (R00945, EC 2.1.2.1). Catalysed by glycine hydroxymethyltransferase: Shmt (126737019).
(2) 5,10-Methylenetetrahydrofolate <=> 5,10-Methenyltetrahydrofolate. 5,10-Methylenetetrahydrofolate + NADP+ <=> 5,10-Methenyltetrahydrofolate + NADPH (R01220, EC 1.5.1.5). Catalysed by methylenetetrahydrofolate dehydrogenase (NADP+) / methenyltetrahydrofolate cyclohydrolase / formyltetrahydrofolate synthetase: pug (126735876). Alternatively: 5,10-Methylenetetrahydrofolate + NAD+ <=> 5,10-Methenyltetrahydrofolate + NADH (R01218, EC 1.5.1.15). Catalysed by methylenetetrahydrofolate dehydrogenase(NAD+) / 5,10-methenyltetrahydrofolate cyclohydrolase: Nmdmc (126737793).
(3) 5,10-Methenyltetrahydrofolate <=> 10-Formyltetrahydrofolate. 5,10-Methenyltetrahydrofolate + H2O <=> 10-Formyltetrahydrofolate + H+ (R01655, EC 3.5.4.9). Catalysed by methylenetetrahydrofolate dehydrogenase (NADP+) / methenyltetrahydrofolate cyclohydrolase / formyltetrahydrofolate synthetase: pug; methylenetetrahydrofolate dehydrogenase(NAD+) / 5,10-methenyltetrahydrofolate cyclohydrolase: Nmdmc.
(4) 10-Formyltetrahydrofolate <=> Tetrahydrofolate. Tetrahydrofolate + Formate + ATP <=> ADP + Orthophosphate + 10-Formyltetrahydrofolate (R00943, EC 6.3.4.3). Catalysed by methylenetetrahydrofolate dehydrogenase (NADP+) / methenyltetrahydrofolate cyclohydrolase / formyltetrahydrofolate synthetase: pug.

Tyrosine degradation, tyrosine => homogentisate (module M00044, complete in this genome)
(1) L-Tyrosine <=> 3-(4-Hydroxyphenyl)pyruvate. L-Tyrosine + 2-Oxoglutarate <=> 3-(4-Hydroxyphenyl)pyruvate + L-Glutamate (R00734, EC 2.6.1.1, 2.6.1.5). Catalysed by tyrosine aminotransferase: 126745513; aspartate aminotransferase, cytoplasmic: Got1 (126743926); aspartate aminotransferase, mitochondrial: Got2 (126745800), 126749414, 126750387.
(2) 3-(4-Hydroxyphenyl)pyruvate <=> Homogentisate. 3-(4-Hydroxyphenyl)pyruvate + Oxygen <=> Homogentisate + CO2 (R02521, EC 1.13.11.27). Catalysed by 4-hydroxyphenylpyruvate dioxygenase: 126742193.
(3) Homogentisate <=> 4-Maleylacetoacetate. Homogentisate + Oxygen <=> 4-Maleylacetoacetate (R02519, EC 1.13.11.5). Catalysed by homogentisate 1,2-dioxygenase: 126736760.
(4) 4-Maleylacetoacetate <=> 4-Fumarylacetoacetate (R03181, EC 5.2.1.2). Catalysed by maleylacetoacetate isomerase: 126742995.
(5) 4-Fumarylacetoacetate <=> Acetoacetate + Fumarate. Acetoacetate + Fumarate <=> 4-Fumarylacetoacetate + H2O (R01364, EC 3.7.1.2). Catalysed by fumarylacetoacetase: Faa (126739514).

Coenzyme A biosynthesis, pantothenate => CoA (module M00120, complete in this genome)
(1) Pantothenate <=> D-4'-Phosphopantothenate. ATP + Pantothenate <=> ADP + D-4'-Phosphopantothenate (R03018, EC 2.7.1.33). Catalysed by type II pantothenate kinase: fbl (126736328), 126745765.
(2) D-4'-Phosphopantothenate <=> (R)-4'-Phosphopantothenoyl-L-cysteine. ATP + D-4'-Phosphopantothenate + L-Cysteine <=> AMP + Diphosphate + (R)-4'-Phosphopantothenoyl-L-cysteine (R04230, EC 6.3.2.51). Catalysed by phosphopantothenate---cysteine ligase (ATP): 126750291.
(3) (R)-4'-Phosphopantothenoyl-L-cysteine <=> Pantetheine 4'-phosphate. (R)-4'-Phosphopantothenoyl-L-cysteine <=> Pantetheine 4'-phosphate + CO2 (R03269, EC 4.1.1.36). Catalysed by phosphopantothenoylcysteine decarboxylase: 126747358.
(4) Pantetheine 4'-phosphate <=> Dephospho-CoA. ATP + Pantetheine 4'-phosphate <=> Diphosphate + Dephospho-CoA (R03035, EC 2.7.7.3). Catalysed by phosphopantetheine adenylyltransferase / dephospho-CoA kinase: 126734712.
(5) Dephospho-CoA <=> CoA. ATP + Dephospho-CoA <=> ADP + CoA (R00130, EC 2.7.1.24). Catalysed by phosphopantetheine adenylyltransferase / dephospho-CoA kinase: 126734712.

Sphingosine biosynthesis (module M00099, complete in this genome)
(1) Palmitoyl-CoA <=> 3-Dehydrosphinganine. Palmitoyl-CoA + L-Serine <=> 3-Dehydrosphinganine + CoA + CO2 (R01281, EC 2.3.1.50). Catalysed by serine palmitoyltransferase: lace (126736651), Spt-I (126745025).
(2) 3-Dehydrosphinganine <=> Sphinganine. Sphinganine + NADP+ <=> 3-Dehydrosphinganine + NADPH + H+ (R02978, EC 1.1.1.102). Catalysed by 3-dehydrosphinganine reductase: 126740741.
(3) Sphinganine <=> Dihydroceramide. Acyl-CoA + Sphinganine <=> CoA + Dihydroceramide (R06517, EC 2.3.1.291). Catalysed by sphingoid base N-palmitoyltransferase: 126740209.
(4) Dihydroceramide <=> N-Acylsphingosine. Dihydroceramide + 2 Ferrocytochrome b5 + Oxygen + 2 H+ <=> N-Acylsphingosine + 2 Ferricytochrome b5 + 2 H2O (R06519, EC 1.14.19.17). Catalysed by sphingolipid 4-desaturase/C4-monooxygenase: ifc (126733653).
(5) N-Acylsphingosine <=> Sphingosine. N-Acylsphingosine + H2O <=> Fatty acid + Sphingosine (R01494, EC 3.5.1.23). Catalysed by neutral ceramidase: 126734603.

N-glycan precursor trimming (module M00073, complete in this genome)
(1) (Glc)3 (GlcNAc)2 (Man)9 (Asn)1 <=> (Glc)2 (GlcNAc)2 (Man)9 (Asn)1. H2O + G00009 <=> beta-D-Glucose + G00171 (R05979, EC 3.2.1.106). Catalysed by mannosyl-oligosaccharide glucosidase: 126747793.
(2) (Glc)2 (GlcNAc)2 (Man)9 (Asn)1 <=> (Glc)1 (GlcNAc)2 (Man)9 (Asn)1. H2O + G00171 <=> D-Glucose + G00010 (R05980, EC 3.2.1.207). Catalysed by mannosyl-oligosaccharide alpha-1,3-glucosidase: 126743401, 126750101, GCS2alpha (126750246).
(3) (Glc)1 (GlcNAc)2 (Man)9 (Asn)1 <=> (GlcNAc)2 (Man)9 (Asn)1. H2O + G00010 <=> D-Glucose + G00011 (R05981, EC 3.2.1.207). Catalysed by mannosyl-oligosaccharide alpha-1,3-glucosidase: 126743401, 126750101, GCS2alpha.
(4) (GlcNAc)2 (Man)9 (Asn)1 <=> (GlcNAc)2 (Man)8 (Asn)1. H2O + G00011 <=> D-Mannose + G10694 (R06722, EC 3.2.1.209). Catalysed by endoplasmic reticulum Man9GlcNAc2 1,2-alpha-mannosidase: alpha-Man-Ib (126739403).
(5) (GlcNAc)2 (Man)8 (Asn)1 <=> (GlcNAc)2 (Man)5 (Asn)1. G10694 + 3 H2O <=> G00012 + 3 D-Mannose (R12479, EC 3.2.1.113). Catalysed by mannosyl-oligosaccharide alpha-1,2-mannosidase: alpha-Man-Ia (126748257).

Molybdenum cofactor biosynthesis, GTP => molybdenum cofactor (module M00880, complete in this genome)
(1) GTP <=> (8S)-3',8-Cyclo-7,8-dihydroguanosine 5'-triphosphate. GTP + S-Adenosyl-L-methionine + Reduced acceptor <=> (8S)-3',8-Cyclo-7,8-dihydroguanosine 5'-triphosphate + 5'-Deoxyadenosine + L-Methionine + Acceptor (R09394, EC 4.1.99.22). Catalysed by GTP 3',8-cyclase / cyclic pyranopterin monophosphate synthase: Mocs1 (126747127).
(2) (8S)-3',8-Cyclo-7,8-dihydroguanosine 5'-triphosphate <=> Precursor Z. (8S)-3',8-Cyclo-7,8-dihydroguanosine 5'-triphosphate + H2O <=> Precursor Z + Diphosphate (R11372, EC 4.6.1.17). Catalysed by GTP 3',8-cyclase / cyclic pyranopterin monophosphate synthase: Mocs1.
(3) Precursor Z <=> Molybdopterin. Precursor Z + 2 Thiocarboxy-[sulfur-carrier protein] <=> Molybdopterin + 2 Sulfur-carrier protein (R09395, EC 2.8.1.12). Catalysed by molybdopterin synthase catalytic subunit: Mocs2B (126750683).
(4) Molybdopterin <=> Adenylated molybdopterin. ATP + Molybdopterin <=> Diphosphate + Adenylated molybdopterin (R09726, EC 2.7.7.75). Catalysed by gephyrin: cin (126749937).
(5) Adenylated molybdopterin <=> Molybdoenzyme molybdenum cofactor. Adenylated molybdopterin + Molybdate <=> Molybdoenzyme molybdenum cofactor + AMP + H2O (R09735, EC 2.10.1.1). Catalysed by gephyrin: cin.

Guanine ribonucleotide degradation, GMP => Urate (module M00959, complete in this genome)
(1) GMP <=> Guanosine. GMP + H2O <=> Guanosine + Orthophosphate (R01227, EC 3.1.3.5). Catalysed by 5'-nucleotidase: Nt5b, 126739243; 5'-nucleotidase: 126737747.
(2) Guanosine <=> Guanine. Guanosine + Orthophosphate <=> Guanine + alpha-D-Ribose 1-phosphate (R02147, EC 2.4.2.1). Catalysed by purine-nucleoside phosphorylase: 126747547.
(3) Guanine <=> Xanthine. Guanine + H2O <=> Xanthine + Ammonia (R01676, EC 3.5.4.3). Catalysed by guanine deaminase: 126750196.
(4) Xanthine <=> Urate. Reaction R02103 (126739767, 126741988, 126742030, 126742065, 126745822), as in step 7 of module M00958. Alternatively: Reaction R02107 (126739767, 126741988, 126742030, 126742065, 126745822), as in step 7 of module M00958.

Methionine degradation (module M00035, complete in this genome)
(1) L-Methionine <=> S-Adenosyl-L-methionine. Orthophosphate + Diphosphate + S-Adenosyl-L-methionine <=> ATP + L-Methionine + H2O (R00177, EC 2.5.1.6). Catalysed by S-adenosylmethionine synthetase: 126733938.
(2) S-Adenosyl-L-methionine <=> S-Adenosyl-L-homocysteine. S-Adenosyl-L-methionine + DNA cytosine <=> S-Adenosyl-L-homocysteine + 5-Methylcytosine in DNA (R04858, EC 2.1.1.37). Catalysed by DNA (cytosine-5)-methyltransferase 1: 126744148.
(3) S-Adenosyl-L-homocysteine <=> L-Homocysteine. S-Adenosyl-L-homocysteine + H2O <=> Adenosine + L-Homocysteine (R00192, EC 3.13.2.1). Catalysed by adenosylhomocysteinase: 126744044, 126748164.
(4) L-Serine + L-Homocysteine <=> L-Cystathionine. L-Serine + L-Homocysteine <=> L-Cystathionine + H2O (R01290, EC 4.2.1.22). Catalysed by cystathionine beta-synthase: 126738997, 126741131, 126750087, 126750088.

Adenine ribonucleotide biosynthesis, IMP => ADP,ATP (module M00049, complete in this genome)
(1) IMP <=> N6-(1,2-Dicarboxyethyl)-AMP. GTP + IMP + L-Aspartate <=> GDP + Orthophosphate + N6-(1,2-Dicarboxyethyl)-AMP (R01135, EC 6.3.4.4). Catalysed by adenylosuccinate synthase: 126750298.
(2) N6-(1,2-Dicarboxyethyl)-AMP <=> AMP. N6-(1,2-Dicarboxyethyl)-AMP <=> Fumarate + AMP (R01083, EC 4.3.2.2). Catalysed by adenylosuccinate lyase: 126737126.
(3) AMP => ADP. ATP + AMP <=> 2 ADP (R00127, EC 2.7.4.3). Catalysed by adenylate kinase: 126739411, 126740412, Ak1 (126743644), Ak2 (126748230); adenylate kinase: Ak6 (126747656). Alternatively: Nucleoside triphosphate + AMP <=> NDP + ADP (R00333, EC 2.7.4.10). Catalysed by nucleoside-triphosphate--adenylate kinase: Ak3 (126748231).
(4) ADP <=> ATP. ATP + NDP <=> ADP + Nucleoside triphosphate (R00331, EC 2.7.4.6). Catalysed by nucleoside-diphosphate kinase: 126736258, awd, 126739886.

Inositol phosphate metabolism, PI=> PIP2 => Ins(1,4,5)P3 => Ins(1,3,4,5)P4 (module M00130, complete in this genome)
(1) 1-Phosphatidyl-D-myo-inositol <=> 1-Phosphatidyl-1D-myo-inositol 4-phosphate. ATP + 1-Phosphatidyl-D-myo-inositol <=> ADP + 1-Phosphatidyl-1D-myo-inositol 4-phosphate (R03361, EC 2.7.1.67). Catalysed by phosphatidylinositol 4-kinase A: Pi4KIIIalpha (126743886); phosphatidylinositol 4-kinase type 2: Pi4KIIalpha (126734936); phosphatidylinositol 4-kinase B: fwd (126736840).
(2) 1-Phosphatidyl-1D-myo-inositol 4-phosphate <=> 1-Phosphatidyl-D-myo-inositol 4,5-bisphosphate. ATP + 1-Phosphatidyl-1D-myo-inositol 4-phosphate <=> ADP + 1-Phosphatidyl-D-myo-inositol 4,5-bisphosphate (R03469, EC 2.7.1.68). Catalysed by 1-phosphatidylinositol-4-phosphate 5-kinase: PIP5K59B (126739503), PIP4K (126740101).
(3) 1-Phosphatidyl-D-myo-inositol 4,5-bisphosphate <=> D-myo-Inositol 1,4,5-trisphosphate. 1-Phosphatidyl-D-myo-inositol 4,5-bisphosphate + H2O <=> D-myo-Inositol 1,4,5-trisphosphate + 1,2-Diacyl-sn-glycerol (R03435, EC 3.1.4.11). Catalysed by phosphatidylinositol phospholipase C, gamma-1: sl (126733559); phosphatidylinositol phospholipase C, beta: norpA (126737059), Plc21C (126748057); phosphatidylinositol phospholipase C, epsilon: 126736684.
(4) D-myo-Inositol 1,4,5-trisphosphate <=> 1D-myo-Inositol 1,3,4,5-tetrakisphosphate. ATP + D-myo-Inositol 1,4,5-trisphosphate <=> ADP + 1D-myo-Inositol 1,3,4,5-tetrakisphosphate (R03433, EC 2.7.1.127). Catalysed by 1D-myo-inositol-triphosphate 3-kinase: 126738043.

Glycosaminoglycan biosynthesis, linkage tetrasaccharide (module M00057, complete in this genome)
(1) [Protein]-L-serine <=> (Xyl)1 (Ser)1. UDP-D-xylose + [Protein]-L-serine <=> UDP + G00154 (R05925, EC 2.4.2.26). Catalysed by protein xylosyltransferase: 126739400.
(2) (Xyl)1 (Ser)1 <=> (Gal)1 (Xyl)1 (Ser)1. UDP-D-galactose + G00154 <=> UDP + G00155 (R05926, EC 2.4.1.133). Catalysed by xylosylprotein 4-beta-galactosyltransferase: 126749088.
(3) (Gal)1 (Xyl)1 (Ser)1 <=> (Gal)2 (Xyl)1 (Ser)1. UDP-D-galactose + G00155 <=> UDP + G00156 (R05927, EC 2.4.1.134). Catalysed by galactosylxylosylprotein 3-beta-galactosyltransferase: 126736701.
(4) (Gal)2 (Xyl)1 (Ser)1 <=> (Gal)2 (GlcA)1 (Xyl)1 (Ser)1. UDP-D-glucuronate + G00156 <=> UDP + G00157 (R05928, EC 2.4.1.135). Catalysed by galactosylgalactosylxylosylprotein 3-beta-glucuronosyltransferase 3: 126737307.

Glycine cleavage system (module M00621, complete in this genome)
(1) Glycine + Lipoylprotein <=> [Protein]-S8-aminomethyldihydrolipoyllysine + CO2 (R03425, EC 1.4.4.2). Catalysed by glycine cleavage system P protein (glycine dehydrogenase): 126742319.
(2) [Protein]-S8-aminomethyldihydrolipoyllysine + Tetrahydrofolate <=> Dihydrolipoylprotein + 5,10-Methylenetetrahydrofolate + Ammonia (R04125, EC 2.1.2.10). Catalysed by glycine cleavage system T protein (aminomethyltransferase): 126749050.
(3) Dihydrolipoylprotein <=> Lipoylprotein. Dihydrolipoylprotein + NAD+ <=> Lipoylprotein + NADH + H+ (R03815, EC 1.8.1.4). Catalysed by dihydrolipoyl dehydrogenase: 126736058.
(4) From the substrate of step 2: Glycine + Tetrahydrofolate <=> Ammonia + 5,10-Methylenetetrahydrofolate. Glycine + Tetrahydrofolate + NAD+ <=> 5,10-Methylenetetrahydrofolate + Ammonia + CO2 + NADH + H+ (R01221, EC 1.4.1.27). Catalysed by glycine cleavage system P protein (glycine dehydrogenase): 126742319; dihydrolipoyl dehydrogenase: 126736058; glycine cleavage system T protein (aminomethyltransferase): 126749050; glycine cleavage system H protein: ppl (126735086).

Galactose degradation, Leloir pathway, galactose => alpha-D-glucose-1P (module M00632, complete in this genome)
(1) D-Galactose <=> alpha-D-Galactose (R10619, EC 5.1.3.3). Catalysed by aldose 1-epimerase: 126746516, 126746518.
(2) alpha-D-Galactose <=> alpha-D-Galactose 1-phosphate. ATP + alpha-D-Galactose <=> ADP + alpha-D-Galactose 1-phosphate (R01092, EC 2.7.1.6). Catalysed by galactokinase: 126740543.
(3) alpha-D-Galactose 1-phosphate + UDP-glucose <=> UDP-alpha-D-galactose + D-Glucose 1-phosphate. UDP-glucose + alpha-D-Galactose 1-phosphate <=> D-Glucose 1-phosphate + UDP-alpha-D-galactose (R00955, EC 2.7.7.12). Catalysed by UDPglucose--hexose-1-phosphate uridylyltransferase: 126747376.
(4) UDP-alpha-D-galactose <=> UDP-glucose. UDP-glucose <=> UDP-alpha-D-galactose (R00291, EC 5.1.3.2). Catalysed by UDP-glucose 4-epimerase: 126738147.

Fatty acid biosynthesis, initiation (module M00082, complete in this genome)
(1) Acetyl-CoA <=> Malonyl-CoA. ATP + Acetyl-CoA + HCO3- <=> ADP + Orthophosphate + Malonyl-CoA (R00742, EC 6.4.1.2). Catalysed by acetyl-CoA carboxylase / biotin carboxylase 1: 126748614.
(2) Malonyl-CoA <=> Malonyl-[acyl-carrier protein]. Malonyl-CoA + Acyl-carrier protein <=> CoA + Malonyl-[acyl-carrier protein] (R01626, EC 2.3.1.39, 2.3.1.85). Catalysed by [acyl-carrier-protein] S-malonyltransferase: beg (126735725); fatty acid synthase, animal type: 126734800, 126738221, FASN1.
(3) From the substrate of step 1: Acetyl-CoA <=> Acetyl-[acyl-carrier protein]. Acetyl-CoA + Acyl-carrier protein <=> CoA + Acetyl-[acyl-carrier protein] (R01624, EC 2.3.1.85). Catalysed by fatty acid synthase, animal type: 126734800, 126738221, FASN1.
(4) Acetyl-[acyl-carrier protein] + Malonyl-[acyl-carrier protein] <=> Acetoacetyl-[acp]. Reaction R04355 (126734800, 126738221, FASN1, 126746075), as in step 1 of module M00083.

Triacylglycerol biosynthesis (module M00089, complete in this genome)
(1) sn-Glycerol 3-phosphate <=> 1-Acyl-sn-glycerol 3-phosphate. sn-Glycerol 3-phosphate + Acyl-CoA <=> 1-Acyl-sn-glycerol 3-phosphate + CoA (R00851, EC 2.3.1.15). Catalysed by glycerol-3-phosphate O-acyltransferase 1/2: mino (126746270); glycerol-3-phosphate O-acyltransferase 3/4: 126741084, Gpat4 (126745402).
(2) 1-Acyl-sn-glycerol 3-phosphate <=> Phosphatidate. Phosphatidate + CoA <=> 1-Acyl-sn-glycerol 3-phosphate + Acyl-CoA (R02241, EC 2.3.1.51). Catalysed by lysophosphatidate acyltransferase: Agpat1 (126740415); lysocardiolipin and lysophospholipid acyltransferase: 126750448; lysophospholipid acyltransferase 1/2: oys (126733835); lysophosphatidic acid acyltransferase / lysophosphatidylinositol acyltransferase: 126745439.
(3) Phosphatidate <=> 1,2-Diacyl-sn-glycerol. Phosphatidate + H2O <=> 1,2-Diacyl-sn-glycerol + Orthophosphate (R02239, EC 3.1.3.4). Catalysed by phospholipid phosphatase: 126735264; phosphatidate phosphatase LPIN: Lpin (126735651).
(4) 1,2-Diacyl-sn-glycerol <=> Triacylglycerol. Triacylglycerol + CoA <=> 1,2-Diacyl-sn-glycerol + Acyl-CoA (R02251, EC 2.3.1.20). Catalysed by diacylglycerol O-acyltransferase 1: mdy (126745228).

UDP-GlcNAc biosynthesis, eukaryotes, Fru-6P => UDP-GlcNAc (module M00892, complete in this genome)
(1) D-Fructose 6-phosphate <=> D-Glucosamine 6-phosphate. L-Glutamine + D-Fructose 6-phosphate <=> L-Glutamate + D-Glucosamine 6-phosphate (R00768, EC 2.6.1.16). Catalysed by glutamine---fructose-6-phosphate transaminase (isomerizing): 126737131.
(2) D-Glucosamine 6-phosphate <=> N-Acetyl-D-glucosamine 6-phosphate. Acetyl-CoA + D-Glucosamine 6-phosphate <=> CoA + N-Acetyl-D-glucosamine 6-phosphate (R02058, EC 2.3.1.4). Catalysed by glucosamine-phosphate N-acetyltransferase: Gnpnat (126750688).
(3) N-Acetyl-D-glucosamine 6-phosphate <=> N-Acetyl-alpha-D-glucosamine 1-phosphate (R08193, EC 5.4.2.3). Catalysed by phosphoacetylglucosamine mutase: nst (126741137).
(4) N-Acetyl-alpha-D-glucosamine 1-phosphate <=> UDP-N-acetyl-alpha-D-glucosamine. UTP + N-Acetyl-alpha-D-glucosamine 1-phosphate <=> Diphosphate + UDP-N-acetyl-alpha-D-glucosamine (R00416, EC 2.7.7.23). Catalysed by UDP-N-acetylglucosamine/UDP-N-acetylgalactosamine diphosphorylase: 126747080, mmy (126748384).

Proline metabolism (module M00972, complete in this genome)
(1) L-Ornithine <=> L-Glutamate 5-semialdehyde. L-Ornithine + 2-Oxoglutarate <=> L-Glutamate 5-semialdehyde + L-Glutamate (R00667, EC 2.6.1.13). Catalysed by ornithine--oxo-acid transaminase: Oat (126741721).
(2) L-Glutamate 5-semialdehyde <=> (S)-1-Pyrroline-5-carboxylate. L-Glutamate 5-semialdehyde <=> (S)-1-Pyrroline-5-carboxylate + H2O (R03314). Non-enzymatic.
(3) (S)-1-Pyrroline-5-carboxylate <=> L-Proline. L-Proline + NAD+ <=> (S)-1-Pyrroline-5-carboxylate + NADH + H+ (R01248, EC 1.5.1.2). Catalysed by pyrroline-5-carboxylate reductase: P5cr-2 (126735441), 126744967, 126744968. Alternatively: L-Proline + NADP+ <=> (S)-1-Pyrroline-5-carboxylate + NADPH + H+ (R01251, EC 1.5.1.2). Catalysed by pyrroline-5-carboxylate reductase: P5cr-2, 126744967, 126744968.
(4) L-Proline <=> (S)-1-Pyrroline-5-carboxylate. L-Proline + Quinone <=> (S)-1-Pyrroline-5-carboxylate + Hydroquinone (R01253, EC 1.5.5.2). Catalysed by proline dehydrogenase: slgA (126738203).

Serine biosynthesis, glycerate-3P => serine (module M00020, complete in this genome)
(1) 3-Phospho-D-glycerate <=> 3-Phosphonooxypyruvate. 3-Phospho-D-glycerate + NAD+ <=> 3-Phosphonooxypyruvate + NADH + H+ (R01513, EC 1.1.1.95). Catalysed by D-3-phosphoglycerate dehydrogenase / 2-oxoglutarate reductase: 126740264.
(2) 3-Phosphonooxypyruvate <=> O-Phospho-L-serine. O-Phospho-L-serine + 2-Oxoglutarate <=> 3-Phosphonooxypyruvate + L-Glutamate (R04173, EC 2.6.1.52). Catalysed by phosphoserine aminotransferase: 126741178, 126741293.
(3) O-Phospho-L-serine <=> L-Serine. O-Phospho-L-serine + H2O <=> L-Serine + Orthophosphate (R00582, EC 3.1.3.3). Catalysed by phosphoserine phosphatase: 126736260.

GABA (gamma-Aminobutyrate) shunt (module M00027, complete in this genome)
(1) L-Glutamate <=> 4-Aminobutanoate. L-Glutamate <=> 4-Aminobutanoate + CO2 (R00261, EC 4.1.1.15). Catalysed by glutamate decarboxylase: 126739508.
(2) 4-Aminobutanoate <=> Succinate semialdehyde. 4-Aminobutanoate + 2-Oxoglutarate <=> Succinate semialdehyde + L-Glutamate (R01648, EC 2.6.1.19). Catalysed by 4-aminobutyrate aminotransferase / (S)-3-amino-2-methylpropionate transaminase: 126742084, 126746277.
(3) Succinate semialdehyde <=> Succinate. Succinate semialdehyde + NAD+ + H2O <=> Succinate + NADH + H+ (R00713, EC 1.2.1.24). Catalysed by succinate-semialdehyde dehydrogenase: Ssadh (126736625).

C10-C20 isoprenoid biosynthesis, non-plant eukaryotes (module M00367, complete in this genome)
(1) Dimethylallyl diphosphate + Isopentenyl diphosphate <=> Geranyl diphosphate. Dimethylallyl diphosphate + Isopentenyl diphosphate <=> Diphosphate + Geranyl diphosphate (R01658, EC 2.5.1.1). Catalysed by farnesyl diphosphate synthase: Fpps (126735900), 126741476, 126742424; geranylgeranyl diphosphate synthase, type III: qm (126737792).
(2) Geranyl diphosphate + Isopentenyl diphosphate <=> trans,trans-Farnesyl diphosphate. Geranyl diphosphate + Isopentenyl diphosphate <=> Diphosphate + trans,trans-Farnesyl diphosphate (R02003, EC 2.5.1.10). Catalysed by farnesyl diphosphate synthase: Fpps, 126741476, 126742424; geranylgeranyl diphosphate synthase, type III: qm.
(3) trans,trans-Farnesyl diphosphate + Isopentenyl diphosphate <=> Geranylgeranyl diphosphate. trans,trans-Farnesyl diphosphate + Isopentenyl diphosphate <=> Diphosphate + Geranylgeranyl diphosphate (R02061, EC 2.5.1.29). Catalysed by geranylgeranyl diphosphate synthase, type III: qm.

Inositol phosphate metabolism, Ins(1,3,4)P3 => phytate (module M00132, complete in this genome)
(1) 1D-myo-Inositol 1,3,4-trisphosphate <=> 1D-myo-Inositol 1,3,4,6-tetrakisphosphate. ATP + 1D-myo-Inositol 1,3,4-trisphosphate <=> ADP + 1D-myo-Inositol 1,3,4,6-tetrakisphosphate (R03429, EC 2.7.1.159). Catalysed by inositol-1,3,4-trisphosphate 5/6-kinase / inositol-tetrakisphosphate 1-kinase: 126737456.
(2) 1D-myo-Inositol 1,3,4,6-tetrakisphosphate <=> 1D-myo-Inositol 1,3,4,5,6-pentakisphosphate. ATP + 1D-myo-Inositol 1,3,4,6-tetrakisphosphate <=> ADP + 1D-myo-Inositol 1,3,4,5,6-pentakisphosphate (R03478, EC 2.7.1.140). Catalysed by inositol-polyphosphate multikinase: Ipk2 (126746688).
(3) 1D-myo-Inositol 1,3,4,5,6-pentakisphosphate <=> Phytic acid. Phytic acid + ADP <=> 1D-myo-Inositol 1,3,4,5,6-pentakisphosphate + ATP (R05202, EC 2.7.1.158). Catalysed by inositol-pentakisphosphate 2-kinase: Ipk1 (126742337).

Glycosaminoglycan biosynthesis, chondroitin sulfate backbone (module M00058, complete in this genome)
(1) (Gal)2 (GlcA)1 (Xyl)1 (Ser)1 <=> (Gal)2 (GalNAc)1 (GlcA)1 (Xyl)1 (Ser)1. UDP-N-acetyl-D-galactosamine + G00157 <=> UDP + G00158 (R05929, EC 2.4.1.174). Catalysed by chondroitin sulfate N-acetylgalactosaminyltransferase 1/2: Csgalnact (126733928).
(2) (Gal)2 (GalNAc)1 (GlcA)1 (Xyl)1 (Ser)1 <=> (Gal)2 (GalNAc)1 (GlcA)2 (Xyl)1 (Ser)1. UDP-D-glucuronate + G00158 <=> UDP + G00159 (R05931, EC 2.4.1.226). Catalysed by chondroitin polymerizing factor: Chpf (126750419); chondroitin sulfate synthase: Chsy (126734377).
(3) (Gal)2 (GalNAc)1 (GlcA)2 (Xyl)1 (Ser)1 <=> (Gal)2 (GalNAc)2 (GlcA)2 (Xyl)1 (Ser)1. UDP-N-acetyl-D-galactosamine + G00159 <=> UDP + G00160 (R05932, EC 2.4.1.175). Catalysed by chondroitin polymerizing factor: Chpf; chondroitin sulfate synthase: Chsy.

Glycosaminoglycan biosynthesis, heparan sulfate backbone (module M00059, complete in this genome)
(1) (Gal)2 (GlcA)1 (Xyl)1 (Ser)1 <=> (Gal)2 (GlcA)1 (GlcNAc)1 (Xyl)1 (Ser)1. UDP-N-acetyl-D-glucosamine + G00157 <=> UDP + G00162 (R05930, EC 2.4.1.223). Catalysed by alpha-1,4-N-acetylglucosaminyltransferase EXTL3: botv (126743488).
(2) (Gal)2 (GlcA)1 (GlcNAc)1 (Xyl)1 (Ser)1 <=> (Gal)2 (GlcA)2 (GlcNAc)1 (Xyl)1 (Ser)1. UDP-D-glucuronate + G00162 <=> UDP + G00163 (R05935, EC 2.4.1.225). Catalysed by glucuronyl/N-acetylglucosaminyl transferase EXT1: ttv (126748888); glucuronyl/N-acetylglucosaminyl transferase EXT2: sotv (126743580).
(3) (Gal)2 (GlcA)2 (GlcNAc)1 (Xyl)1 (Ser)1 <=> (Gal)2 (GlcA)2 (GlcNAc)2 (Xyl)1 (Ser)1. UDP-N-acetyl-D-glucosamine + G00163 <=> UDP + G00164 (R05936, EC 2.4.1.224). Catalysed by alpha-1,4-N-acetylglucosaminyltransferase EXTL3: botv.

Proline biosynthesis, glutamate => proline (module M00015, complete in this genome)
(1) L-Glutamate <=> L-Glutamyl 5-phosphate. ATP + L-Glutamate <=> ADP + L-Glutamyl 5-phosphate (R00239, EC 2.7.2.11). Catalysed by delta-1-pyrroline-5-carboxylate synthetase: 126741035, 126741284.
(2) L-Glutamyl 5-phosphate <=> L-Glutamate 5-semialdehyde. L-Glutamate 5-semialdehyde + Orthophosphate + NADP+ <=> L-Glutamyl 5-phosphate + NADPH + H+ (R03313, EC 1.2.1.41). Catalysed by delta-1-pyrroline-5-carboxylate synthetase: 126741035, 126741284.
(3) L-Glutamate 5-semialdehyde <=> (S)-1-Pyrroline-5-carboxylate. L-Glutamate 5-semialdehyde <=> (S)-1-Pyrroline-5-carboxylate + H2O (R03314). Non-enzymatic.
(4) (S)-1-Pyrroline-5-carboxylate <=> L-Proline. Reaction R01251 (P5cr-2, 126744967, 126744968), as in step 3 of module M00972.

Acylglycerol degradation (module M00098, complete in this genome)
(1) Triacylglycerol <=> 1,2-Diacyl-sn-glycerol. Triacylglycerol + H2O <=> 1,2-Diacyl-sn-glycerol + Fatty acid (R02250, EC 3.1.1.3). Catalysed by pancreatic triacylglycerol lipase: 126742125; pancreatic lipase-related protein 1: 126748881; gastric triacylglycerol lipase: 126737823, 126740303.
(2) 1,2-Diacyl-sn-glycerol <=> 1-Acylglycerol. 1,2-Diacyl-sn-glycerol + H2O <=> 1-Acylglycerol + Fatty acid (R02687, EC 3.1.1.3). Catalysed by pancreatic triacylglycerol lipase: 126742125; pancreatic lipase-related protein 1: 126748881; gastric triacylglycerol lipase: 126737823, 126740303.
(3) 1-Acylglycerol <=> Glycerol. 1-Acylglycerol + H2O <=> Glycerol + Fatty acid (R01351, EC 3.1.1.23). Catalysed by abhydrolase domain-containing protein 16A: 126739908.

UDP-Glc biosynthesis, Glc => UDP-Glc (module M00549, complete in this genome)
(1) alpha-D-Glucose <=> alpha-D-Glucose 6-phosphate. Reaction R01786 (126740561, 126740562, 126740896), as in step 1 of module M00001.
(2) alpha-D-Glucose 6-phosphate <=> D-Glucose 1-phosphate. D-Glucose 1-phosphate <=> alpha-D-Glucose 6-phosphate (R00959, EC 5.4.2.2). Catalysed by phosphoglucomutase: Pgm1 (126733643); phosphoglucomutase / phosphopentomutase: 126742732, 126748126.
(3) D-Glucose 1-phosphate <=> UDP-glucose. UTP + D-Glucose 1-phosphate <=> Diphosphate + UDP-glucose (R00289, EC 2.7.7.9). Catalysed by UTP--glucose-1-phosphate uridylyltransferase: 126736893.

Phosphatidylethanolamine (PE) biosynthesis, ethanolamine => PE (module M00092, complete in this genome)
(1) Ethanolamine <=> Ethanolamine phosphate. ATP + Ethanolamine <=> ADP + Ethanolamine phosphate (R01468, EC 2.7.1.82). Catalysed by ethanolamine kinase: eas (126747765); choline/ethanolamine kinase: 126740404.
(2) Ethanolamine phosphate <=> CDP-ethanolamine. CTP + Ethanolamine phosphate <=> Diphosphate + CDP-ethanolamine (R02038, EC 2.7.7.14). Catalysed by ethanolamine-phosphate cytidylyltransferase: 126739949.
(3) CDP-ethanolamine <=> Phosphatidylethanolamine. CDP-ethanolamine + 1,2-Diacyl-sn-glycerol <=> CMP + Phosphatidylethanolamine (R02057, EC 2.7.8.1). Catalysed by ethanolaminephosphotransferase: bbc (126738963), 126747463.

Molting hormone biosynthesis, insects, 2,22,25-trideoxyecdysone => ecdysone => 20-hydroxyecdysone (module M01013, complete in this genome)
(1) 2,22,25-Trideoxyecdysone <=> 2,22-Dideoxyecdysone (R08133, EC 1.14.-.-). Catalysed by ecdysteroid 25-hydroxylase: phtm (126742210).
(2) 2,22-Dideoxyecdysone <=> 2-Deoxyecdysone. 2,22-Dideoxyecdysone + Oxygen + 2 Reduced adrenal ferredoxin + 2 H+ <=> 2-Deoxyecdysone + 2 Oxidized adrenal ferredoxin + H2O (R08134, EC 1.14.15.44). Catalysed by 3-dehydro-2,22-dideoxyecdysone 22-hydroxylase: 126743691.
(3) 2-Deoxyecdysone <=> Ecdysone (R08135, EC 1.14.-.-). Catalysed by ecdysteroid 2-hydroxylase: sad (126741203).
(4) Ecdysone <=> 20-Hydroxyecdysone. Ecdysone + Reduced acceptor + Oxygen <=> 20-Hydroxyecdysone + Acceptor + H2O (R02374, EC 1.14.99.22). Catalysed by ecdysone 20-monooxygenase: shd (126748264).

GDP-Man biosynthesis, Man => GDP-Man (module M01015, complete in this genome)
(1) D-Mannose <=> D-Mannose 6-phosphate. ATP + D-Mannose <=> ADP + D-Mannose 6-phosphate (R01326, EC 2.7.1.1). Catalysed by hexokinase: 126740561, 126740562, 126740896.
(2) D-Mannose 6-phosphate <=> D-Mannose 1-phosphate (R01818, EC 5.4.2.8). Catalysed by phosphomannomutase: 126740299.
(3) D-Mannose 1-phosphate <=> GDP-mannose. GTP + D-Mannose 1-phosphate <=> Diphosphate + GDP-mannose (R00885, EC 2.7.7.13). Catalysed by mannose-1-phosphate guanylyltransferase: Gmppb (126740473), Gmppa (126744257).

Polyamine biosynthesis, arginine => ornithine => putrescine (module M00134, complete in this genome)
(1) L-Arginine <=> L-Ornithine. L-Arginine + H2O <=> L-Ornithine + Urea (R00551, EC 3.5.3.1). Catalysed by arginase: arg (126744106).
(2) L-Ornithine <=> Putrescine. L-Ornithine <=> Putrescine + CO2 (R00670, EC 4.1.1.17). Catalysed by ornithine decarboxylase: 126736388, 126736572, 126743871.
